Biosynthesis of steroids in Acinetobacter baumannii strain 470.3106
Subsystem of iCN718 strain model 470.3106, a genome-scale metabolic model of Acinetobacter baumannii strain 470.3106. It holds 10 reactions and 7 genes.

- Glyceraldehyde 3-phosphate + H+ + Pyruvate -> CO2 + 1-deoxy-D-xylulose 5-phosphate in the cytosol. 1-deoxy-D-xylulose 5-phosphate synthase (EC 2.2.1.7), encoded by ABAYE0381.
- 1-deoxy-D-xylulose 5-phosphate + H+ + NADPH -> 2-C-methyl-D-erythritol 4-phosphate + NADP+ in the cytosol. 1-deoxy-D-xylulose reductoisomerase (EC 1.1.1.267), encoded by ABAYE1581.
- 2-C-methyl-D-erythritol 4-phosphate + CTP C9H12N3O14P3 + H+ -> 4-(cytidine 5'-diphospho)-2-C-methyl-D-erythritol + Diphosphate in the cytosol. 2-C-methyl-D-erythritol 4-phosphate cytidylyltransferase (EC 2.7.7.60), encoded by ABAYE1672.
- 2-phospho-4-(cytidine 5'-diphospho)-2-C-methyl-D-erythritol -> 2-C-methyl-D-erythritol 2,4-cyclodiphosphate + CMP C9H12N3O8P in the cytosol. 2-C-methyl-D-erythritol 2,4-cyclodiphosphate synthase (EC 4.6.1.12), encoded by ABAYE1569.
- 2-C-methyl-D-erythritol 2,4-cyclodiphosphate + NADH -> 1-hydroxy-2-methyl-2-(E)-butenyl 4-diphosphate + H2O + NAD+ in the cytosol. 2C-methyl-D-erythritol 2,4 cyclodiphosphate dehydratase, encoded by ABAYE3263.
- 1-hydroxy-2-methyl-2-(E)-butenyl 4-diphosphate + H+ + NADH -> H2O + Isopentenyl diphosphate + NAD+ in the cytosol. 1-hydroxy-2-methyl-2-(E)-butenyl 4-diphosphate reductase (ipdp) (EC 1.17.1.2), encoded by ABAYE0313.
- Dimethylallyl diphosphate + Isopentenyl diphosphate -> Geranyl diphosphate + Diphosphate in the cytosol. Dimethylallyltranstransferase (EC 2.5.1.1), encoded by ABAYE0722.
- Geranyl diphosphate + Isopentenyl diphosphate -> Farnesyl diphosphate + Diphosphate in the cytosol. Geranyltranstransferase (EC 2.5.1.10), encoded by ABAYE0722.
- Geranylgeranyl diphosphate C20H33O7P2 + Isopentenyl diphosphate -> All trans Pentaprenyl diphosphate C25H41O7P2 + Diphosphate in the cytosol. Geranylgeranyltranstransferase (EC 2.5.1.81), no gene assigned.
- All trans Hexaprenyl diphosphate C30H49O7P2 + Isopentenyl diphosphate -> All-trans-Heptaprenyl diphosphate + Diphosphate in the cytosol. Trans-hexaprenyltranstransferase (EC 2.5.1.-), no gene assigned.